Chloroalkane and chloroalkene degradation in an organism or community that the file does not name
Subsystem of mbry_add_from_modelseed_4.xml_gapfill_model (xinlia/BuildGEM), a genome-scale metabolic model of an organism or community that the file does not name. It holds 7 reactions.
The model file names no subsystems; reactions are grouped by the subsystem or pathway that their identifiers have in BiGG, VMH, KEGG or MetaCyc, so a group may be only a fragment of its pathway.

1. reduced ferredoxin:acetylene oxidoreductase (ATP-hydrolysing) (rxn06926_c0), EC 1.18.6.1
   Ethyne + H2O + ATP + H+ + Reducedferredoxin => Ethylene + ADP + Phosphate + Oxidizedferredoxin  (cytosol)

2. trans-3-Chloro-2-propene-1-ol:NAD+ oxidoreductase (rxn14054_c0), EC 1.1.1.1
   trans-3-Chloro-2-propene-1-ol + NAD => 3-Chloroallyl aldehyde + NADH + H+  (cytosol)

3. rxn03552 (rxn03552_c0), EC 1.2.1.3
   H2O + 3-Chloroallyl aldehyde => trans-3-Chloroacrylic acid + 3 H+  (cytosol)

4. cis-3-Chloro-2-propene-1-ol:NAD+ oxidoreductase (rxn14089_c0), EC 1.1.1.1
   cis-3-Chloro-2-propene-1-ol + NAD => cis-3-Chloroallyl aldehyde + NADH + H+  (cytosol)

5. rxn06890 (rxn06890_c0), EC 1.2.1.3
   H2O + cis-3-Chloroallyl aldehyde => cis-3-Chloroacrylic acid + 3 H+  (cytosol)

6. 2-chloroethanol:cytochrome c oxidoreductase (rxn15990_c0), EC 1.1.2.7
   2-Chloroethanol + 2 Cytochrome cL => 2-Chloroethanal + 2 Ferrocytochrome cL  (cytosol)

7. Chloroacetaldehyde:NAD+ oxidoreductase (rxn03598_c0), EC 1.2.1.3, 1.2.1.-
   H2O + NAD + 2-Chloroethanal => NADH + 2 H+ + Chloroacetic acid  (cytosol)